Reactions with no subsystem in an organism or community that the file does not name (part 2 of 2)
Subsystem of gapfilled_cpd00067_c0 (C-CoMP-STC/GEM-mit1002), a genome-scale metabolic model of an organism or community that the file does not name. It holds 315 reactions and 235 genes.

- ATP + L-Glutamate + 10-Formyltetrahydrofolate → ADP + Phosphate + H+ + 10-Formyl-THF-L-glutamate in the cytosol. 10-Formyltetrahydrofolate:L-glutamate ligase (ADP-forming) (EC 6.3.2.12, 6.3.2.17), encoded by 2442 and 2442.
- H2O + ala-L-glu-L ⇌ L-Glutamate + L-Alanine in the cytosol. methionyl aminopeptidase, encoded by 1614 or 1614 or 3567 or 2371 or 1948 or 977 or 3092 or 3178.
- L-Glutamate + H+ + L-3-Cyanoalanine → H2O + CO2 + gamma-Glutamyl-3-aminopropiononitrile in the cytosol. gamma-glutamyltranspeptidase family protein (EC 2.3.2.2), encoded by 521 or 1529 or 2173 or 402.
- 2-Oxoglutarate + alpha,omega-Diamine ⇌ L-Glutamate + omega-Aminoaldehyde in the cytosol. diamine:2-oxoglutarate aminotransferase (EC 2.6.1.29), no gene assigned.
- H2O + ala-L-Thr-L ⇌ L-Alanine + L-Threonine in the cytosol. methionyl aminopeptidase, encoded by 1614 or 1614 or 3567 or 2371 or 1948 or 977 or 3092 or 3178.
- H2O + Ala-Gln ⇌ L-Alanine + L-Glutamine in the cytosol. aminopeptidase (EC 3.4.13.18), encoded by 1614 or 1614 or 3567 or 2371 or 1948 or 977 or 3092 or 3178.
- H2O + ala-L-asp-L ⇌ L-Alanine + L-Aspartate in the cytosol. aminopeptidase (EC 3.4.13.18), encoded by 1614 or 1614 or 3567 or 2371 or 1948 or 977 or 3092 or 3178.
- H2O + Ala-His ⇌ L-Alanine + L-Histidine in the cytosol. aminopeptidase (EC 3.4.13.18), encoded by 1614 or 1614 or 3567 or 2371 or 1948 or 977 or 3092 or 3178.
- H2O + H+ + met-L-ala-L ⇌ L-Alanine + L-Methionine in the cytosol. methionyl aminopeptidase, encoded by 1614 or 1614 or 3567 or 2371 or 1948 or 977 or 3092 or 3178.
- H2O + L-Methionine + trdox ⇌ trdrd + L-Methionine (R)-S-oxide in the cytosol. L-methionine:thioredoxin-disulfide S-oxidoreductase [L-methionine (R)-S-oxide-forming] (EC 1.8.4.14), encoded by 1942.
- H2S2O3 + O-Acetyl-L-serine + trdrd → Acetate + H+ + Sulfite + L-Cysteine + trdox in the cytosol. O3-acetyl-L-serine:thiosulfate 2-amino-2-carboxyethyltransferase (reducing, L-cysteine-forming) (EC 2.5.1.47, 2.5.1.49), encoded by 2152.
- 3-phosphoadenylylsulfate + glutaredoxin (reduced) ⇌ Adenosine 3-5-bisphosphate + H+ + Sulfite + glutaredoxin (oxidized) in the cytosol. phosphoadenylyl-sulfate reductase (glutaredoxin) (EC 1.8.4.8), encoded by 473.
- H2O + Adenosine 3-5-bisphosphate → Phosphate + AMP in the cytosol. Adenosine 3',5'-bisphosphate 3'-phosphohydrolase (EC 3.1.3.7), encoded by 1233 or 3872.
- UDP + glutaredoxin (reduced) ⇌ H2O + dUDP + glutaredoxin (oxidized) in the cytosol. ribonucleoside-diphosphate reductase (UDP) (glutaredoxin), encoded by 473.
- GDP + glutaredoxin (reduced) ⇌ H2O + dGDP + glutaredoxin (oxidized) in the cytosol. ribonucleoside-diphosphate reductase (GDP) (glutaredoxin), encoded by 473.
- H2O + trdox + Peptide-L-methionine ⇌ trdrd + Peptide-L-methionine (R)-S-oxide in the cytosol. peptide-methionine:thioredoxin-disulfide S-oxidoreductase (EC 1.8.4.12), encoded by 2313.
- APS + trdrd → AMP + H+ + Sulfite + trdox in the cytosol. AMP,sulfite:thioredoxin-disulfide oxidoreductase(adenosine-5'-phosphosulfate-forming) (EC 1.8.4.10), encoded by 3265.
- H2O2 + trdrd → 2 H2O + trdox in the cytosol. hydrogen peroxide reductase (thioredoxin) (EC 1.11.1.-), encoded by 2124.
- H2O + Gly-Met ⇌ Glycine + L-Methionine in the cytosol. aminopeptidase (EC 3.4.13.18), encoded by 1614 or 1614 or 3567 or 2371 or 1948 or 977 or 3092 or 3178.
- H2O + Gly-Leu ⇌ Glycine + L-Leucine in the cytosol. Gly-Leu aminopeptidase (EC 3.4.11.2), encoded by 1614 or 1614 or 3567 or 2371 or 1948 or 977 or 3092 or 3178.
- H2O + gly-asn-L ⇌ Glycine + L-Asparagine in the cytosol. methionyl aminopeptidase, encoded by 1614 or 1614 or 3567 or 2371 or 1948 or 977 or 3092 or 3178.
- Acetyl-CoA + Glycine ⇌ CoA + 2-Amino-acetoacetate in the cytosol. Acetyl-CoA:glycine C-acetyltransferase (EC 2.3.1.29), no gene assigned.
- NAD + L-Threonine ⇌ NADH + H+ + 2-Amino-acetoacetate in the cytosol. rxn11130, no gene assigned.
- O2 + L-Phenylalanine + Tetrahydrobiopterin → L-Tyrosine + 4a-Hydroxytetrahydrobiopterin in the cytosol. L-phenylalanine,tetrahydrobiopterin:oxygen oxidoreductase(4-hydroxylating) (EC 1.14.16.1), encoded by 1115.
- 4a-Hydroxytetrahydrobiopterin ⇌ H2O + Dihydrobiopterin in the cytosol. 4a-hydroxytetrahydrobiopterin hydro-lyase (EC 4.2.1.96), encoded by 1694.
- H2O + ATP + GTP + Sulfate → Phosphate + PPi + GDP + H+ + APS in the cytosol. Sulfate adenyltransferase, encoded by 1232 and 1235.
- FADH2 + Ubiquinone-8 → FAD + H+ + Ubiquinol-8 in the cytosol. succinate dehyrdogenase, encoded by 1866 or 1865.
- 12-methyl-3-hydroxy-tetra-decanoyl-ACP ⇌ H2O + 12-methyl-trans-tetra-dec-2-enoyl-ACP in the cytosol. 12-methyl-3-hydroxy-tetra-decanoyl-ACP hydro-lyase (EC 4.2.1.0), encoded by 1960.
- H2O + LACT ⇌ D-Glucose + Galactose in the cytosol. Lactose galactohydrolase (EC 3.2.1.108, 3.2.1.23), encoded by 225.
- Maltose + Maltohexaose ⇌ D-Glucose + Maltoheptaose in the cytosol. Amylomaltase (maltohexaose) (EC 2.4.1.25), encoded by 2317.
- H2O + Bis(5'-adenosyl) pentaphosphate ⇌ ATP + ADP in the cytosol. P1,P5-bis(5'-adenosyl)pentaphosphate nucleotidohydrolase (ATP-forming) (EC 3.6.1.61), encoded by 759.
- 8-methyl-3-hydroxy-decanoyl-ACP ⇌ H2O + 8-methyl-trans-dec-2-enoyl-ACP in the cytosol. 8-methyl-3-hydroxy-decanoyl-ACP hydro-lyase (EC 4.2.1.0), encoded by 1960.
- S-Adenosyl-L-methionine + Tetrahydropteroyltri-L-glutamate → S-Adenosyl-homocysteine + H+ + 5-Methyltetrahydropteroyltri-L-glutamate in the cytosol. Methyltransferase (EC 2.1.1.-), encoded by 2265.
- ATP + 1,2-Diacyl-sn-glycerol ditetradec-7-enoyl → ADP + 1,2-ditetradec-7-enoyl-sn-glycerol 3-phosphate in the cytosol. diacylglycerol kinase (n-C14:1) (EC 2.7.1.107), encoded by 2042 or 292.
- CTP + 1,2-ditetradec-7-enoyl-sn-glycerol 3-phosphate → PPi + H+ + CDP-1,2-ditetradec-7-enoylglycerol in the cytosol. CDP-diacylglycerol synthetase (n-C14:1) (EC 2.7.7.41), encoded by 983.
- ATP + 1,2-Dianteisoheptadecanoyl-sn-glycerol ⇌ ADP + 1,2-dianteisoheptadecanoyl-sn-glycerol 3-phosphate in the cytosol. anteisoheptadecanoyl-Diacylglycerol kinase (EC 2.7.1.107), encoded by 2042 or 292.
- CTP + 1,2-dianteisoheptadecanoyl-sn-glycerol 3-phosphate → PPi + H+ + CDP-1,2-dianteisoheptadecanoylglycerol in the cytosol. anteisoheptadecanoyl-phosphatidate cytidylyltransferase (EC 2.7.7.41), encoded by 983.
- 5-methyl-3-hydroxy-hexanoyl-ACP ⇌ H2O + 5-methyl-trans-hex-2-enoyl-ACP in the cytosol. 5-methyl-3-hydroxy-hexanoyl-ACP hydro-lyase (EC 4.2.1.0), encoded by 1960 or 988.
- FADH2 + Tiglyl-CoA → FAD + H+ + 2-Methylbutyryl-CoA in the cytosol. Branched-chain acyl-CoA dehydrogenase (EC 1.3.99.12), encoded by 1899.
- 7-methyl-3-hydroxy-octanoyl-ACP ⇌ H2O + 7-methyl-trans-oct-2-enoyl-ACP in the cytosol. 7-methyl-3-hydroxy-octanoyl-ACP hydro-lyase (EC 4.2.1.0), encoded by 988 or 1960.
- H2O + ATP + Selenomethionine → Phosphate + PPi + H+ + Se-Adenosylselenomethionine in the cytosol. ATP:L-selenomethione S-adenosyltransferase (EC 2.5.1.6), encoded by 838.
- NAD + TTP → NADP + H+ + dTDP in the cytosol. NAD kinase (dTTP) (EC 2.7.1.23), encoded by 1392.
- 24 UDP-N-acetylglucosamine + Palmitoyllipoteichoic acid (n=24), linked, unsubstituted ⇌ 24 UDP + Palmitoyllipoteichoic acid (n=24), linked, N-acetyl-D-glucosamine in the cytosol. palmitoyl-lipoteichoic acid synthesis (n=24), linked, N-acetylglucosamine substituted (EC 2.7.8.-), encoded by 953.
- H2O + gly-pro-L → Glycine + L-Proline in the cytosol. methionyl aminopeptidase, encoded by 1614 or 1614 or 3567 or 2371 or 1948 or 977 or 3092 or 3178.
- L-Proline + Ubiquinone-8 → H+ + 1-Pyrroline-5-carboxylate + Ubiquinol-8 in the cytosol. proline oxidase (EC 1.5.1.2), encoded by 617.
- ATP + CoA + fa4 → PPi + AMP + fa4coa in the cytosol. FACOAL150(anteiso) (EC 6.2.1.3), encoded by 2502 or 3251 or 2279 or 2454 or 744 or 2455 or 781.
- H2O + N-Acetyl-D-glucosamine(anhydrous)N-Acetylmuramyl-tetrapeptide ⇌ N-Acetyl-D-glucosamine + 1,6-anhydrous-N-Acetylmuramyl-tetrapeptide in the cytosol. N-Acetyl-D-glucosamine(anhydrous)N-Acetylmuramyl-tetrapeptide beta -1,4-N-acetylglucosaminidase, encoded by 1578 or 523.
- H2O + 1,6-anhydrous-N-Acetylmuramyl-tetrapeptide ⇌ L-alanine-D-glutamate-meso-2,6-diaminoheptanedioate-D-alanine + 1,6-anhydrous-N-Acetylmuramate in the cytosol. anhydrous-N-Acetylmuramyl-tetrapeptide amidase, encoded by 2903 or 3032 or 3670.
- ATP + UDP-MurNAc + L-alanine-D-glutamate-meso-2,6-diaminoheptanedioate-D-alanine → ADP + Phosphate + H+ + UDP-N-acetylmuramoyl-L-alanyl-D-gamma-glutamyl-meso-2,6-diaminopimelate-D-alanine in the cytosol. UDP-N-acetylmuramate:L-alanyl-gamma-D-glutamyl-meso-diaminopimelate-D-alanine ligase, encoded by 161.
- H2O + N-Acetyl-D-glucosamine(anhydrous)N-Acetylmuramyl-tetrapeptide ⇌ L-alanine-D-glutamate-meso-2,6-diaminoheptanedioate-D-alanine + N-Acetyl-D-glucosamine(anhydrous)N-Acetylmuramic acid in the cytosol. N-Acetyl-D-glucosamine(anhydrous)N-Acetylmuramyl-tetrapeptide amidase, encoded by 3032 or 3670 or 2903.
- H2O + N-Acetyl-D-glucosamine(anhydrous)N-Acetylmuramyl-tripeptide ⇌ L-alanine-D-glutamate-meso-2,6-diaminoheptanedioate + N-Acetyl-D-glucosamine(anhydrous)N-Acetylmuramic acid in the cytosol. N-Acetyl-D-glucosamine(anhydrous)N-Acetylmuramyl-tripeptide amidase, encoded by 2903 or 3032 or 3670.
- H2O + 1,6-anhydrous-N-Acetylmuramyl-tripeptide ⇌ L-alanine-D-glutamate-meso-2,6-diaminoheptanedioate + 1,6-anhydrous-N-Acetylmuramate in the cytosol. anhydrous-N-Acetylmuramyl-tripeptide amidase, encoded by 2903 or 3032 or 3670.
- H2O + ATP + 1,6-anhydrous-N-Acetylmuramate → ADP + MurNAc 6-phosphate in the cytosol. 1,6-anhydrous-N-Acetylmuramate kinase, encoded by 3047.
- (R)-3-Hydroxyacyl-[acyl-carrier protein] ⇌ H2O + But-2-enoyl-[acyl-carrier protein] in the cytosol. 3-hydroxyacyl-[acyl-carrier-protein] dehydratase (n-C4:0) (EC 4.2.1.58), encoded by 1960.
- L-Lactate + Ubiquinone-8 → Pyruvate + Ubiquinol-8 in the cytosol. lactate oxidation (EC 1.1.2.3), encoded by 3189 or 3602 or 3221.
- ATP + 1,2-Diisopentadecanoyl-sn-glycerol ⇌ ADP + 1,2-diisopentadecanoyl-sn-glycerol 3-phosphate in the cytosol. isopentadecanoyl-Diacylglycerol kinase (EC 2.7.1.107), encoded by 2042 or 292.
- CTP + 1,2-diisopentadecanoyl-sn-glycerol 3-phosphate → PPi + H+ + CDP-1,2-diisopentadecanoylglycerol in the cytosol. isopentadecanoyl-phosphatidate cytidylyltransferase (EC 2.7.7.41), encoded by 983.
- 24 UDP-N-acetylglucosamine + Anteisopentadecanoyllipoteichoic acid (n=24), linked, unsubstituted ⇌ 24 UDP + Anteisopentadecanoyllipoteichoic acid (n=24), linked, N-acetyl-D-glucosamine in the cytosol. anteisopentadecanoyl-lipoteichoic acid synthesis (n=24), linked, N-acetylglucosamine substituted (EC 2.7.8.-), encoded by 953.
- ATP + 1,2-Diacyl-sn-glycerol dihexadecanoyl → ADP + 1,2-dihexadecanoyl-sn-glycerol 3-phosphate in the cytosol. diacylglycerol kinase (n-C16:0) (EC 2.7.1.107), encoded by 2042 or 292.
- CTP + 1,2-dihexadecanoyl-sn-glycerol 3-phosphate → PPi + H+ + CDP-1,2-dihexadecanoylglycerol in the cytosol. CDP-diacylglycerol synthetase (n-C16:0) (EC 2.7.7.41), encoded by 983.
- ATP + NH3 + Undecaprenyl-diphospho-N-acetylmuramoyl-(N-acetylglucosamine)-L-alanyl-D-glutamyl-L-lysyl-D-alanyl-D-alanine → ADP + Phosphate + H+ + Undecaprenyl-diphospho-N-acetylmuramoyl-(N-acetylglucosamine)-L-alanyl-D-glutaminyl-L-lysyl-D-alanyl-D-alanine in the cytosol. Undecaprenyl-diphospho-N-acetylmuramoyl-(N-acetylglucosamine)- (EC 6.3.1.2), encoded by 3079.
- 11-methyl-3-hydroxy-dodecanoyl-ACP ⇌ H2O + 11-methyl-trans-dodec-2-enoyl-ACP in the cytosol. 11-methyl-3-hydroxy-dodecanoyl-ACP hydro-lyase (EC 4.2.1.0), encoded by 1960 or 988.
- H+ + dATP + GMP ⇌ GDP + dADP in the cytosol. guanylate kinase (GMP:dATP), encoded by 101.
- 6-methyl-3-hydroxy-octanoyl-ACP ⇌ H2O + 6-methyl-trans-oct-2-enoyl-ACP in the cytosol. 6-methyl-3-hydroxy-octanoyl-ACP hydro-lyase (EC 4.2.1.0), encoded by 1960.
- (R)-3-hydroxy-cis-dodec-5-enoyl-[acyl-carrier protein] ⇌ H2O + trans-3-cis-5-dodecenoyl-[acyl-carrier protein] in the cytosol. 3-hydroxyacyl-[acyl-carrier-protein] dehydratase (n-C12:1) (EC 4.2.1.61), encoded by 988 or 1960.
- H2O + two linked disacharide pentapeptide and tetrapeptide murein units (uncrosslinked, middle of chain) ⇌ D-Alanine + two linked disacharide tetrapeptide murein units (uncrosslinked, middle of chain) in the cytosol. murein D,D-carboxypeptidase (murein5p4p) (periplasm) (EC 3.4.16.4), encoded by 1771 or 1826.
- H2O + two disacharide linked murein units, pentapeptide crosslinked tetrapeptide (A2pm->D-ala) (middle of chain) ⇌ D-Alanine + two disacharide linked murein units, tetrapeptide corsslinked tetrapeptide (A2pm->D-ala) (middle of chain) in the cytosol. murein D,D-carboxypeptidase (murein5px4p) (periplasm) (EC 3.4.16.4), encoded by 1771 or 1826.
- H2O + two disacharide linked murein units, tetrapeptide corsslinked tetrapeptide (A2pm->D-ala) (middle of chain) ⇌ two linked disacharide tetrapeptide murein units (uncrosslinked, middle of chain) in the cytosol. murein D,D-endopeptidase (murein4px4p) (periplasm), encoded by 1771 or 1826.
- (R)-3-hydroxy-cis-vacc-11-enoyl-[acyl-carrier protein] ⇌ H2O + trans-3-cis-11-vacceoyl-[acyl-carrier protein] in the cytosol. 3-hydroxyacyl-[acyl-carrier-protein] dehydratase (n-C18:1) (EC 4.2.1.61), encoded by 1960.
- O2 + 4 H+ + 4 Cytochrome c2+ → 2 H2O + 4 Cytochrome c3+ in the cytosol. Ferrocytochrome-c:oxygen oxidoreductase (EC 1.7.2.1, 1.9.3.1), encoded by 4027 or 3914 or 3911 or 4028 or 4028 or 3913.
- 14-methyl-3-hydroxy-hexa-decanoyl-ACP ⇌ H2O + 14-methyl-trans-hexa-dec-2-enoyl-ACP in the cytosol. 14-methyl-3-hydroxy-hexa-decanoyl-ACP hydro-lyase (EC 4.2.1.0), encoded by 988 or 1960.
- H2O + NAD + Aminoacetaldehyde → NADH + Glycine + 2 H+ in the cytosol. aldehyde dehydrogenase (aminoacetaldehyde, NAD), encoded by 517 or 3212.
- Acetyl-CoA + Maltose → CoA + Acetyl-maltose in the cytosol. Acetyl-CoA:maltose O-acetyltransferase (EC 2.3.1.79), encoded by 1384.
- H2O + Ala-Leu → L-Alanine + L-Leucine in the cytosol. aminopeptidase (EC 3.4.13.18), encoded by 1614 or 1614 or 3567 or 2371 or 1948 or 977 or 3092 or 3178.
- 15-methyl-3-hydroxy-hexa-decanoyl-ACP ⇌ H2O + 15-methyl-trans-hexa-dec-2-enoyl-ACP in the cytosol. 15-methyl-3-hydroxy-hexa-decanoyl-ACP hydro-lyase (EC 4.2.1.0), encoded by 1960 or 988.
- ATP + CoA + fa12 → PPi + AMP + fa12coa in the cytosol. FACOAL170(anteiso) (EC 6.2.1.3), encoded by 2502 or 3251 or 2279 or 2454 or 744 or 2455 or 781.
- H2O + Tetradecenoyl-CoA → CoA + 2 H+ + tetradecenoate in the cytosol. fatty-acid-CoA thioesterase (tetradecenoate), encoded by 1938.
- (R)-3-hydroxy-cis-palm-9-eoyl-[acyl-carrier protein] ⇌ H2O + trans-3-cis-9-palmitoleoyl-[acyl-carrier protein] in the cytosol. 3-hydroxyacyl-[acyl-carrier-protein] dehydratase (n-C16:1) (EC 4.2.1.61), encoded by 1960.
- ATP + Phosphate ⇌ ADP + PPi in the cytosol. polyphosphate kinase (EC 2.7.4.1), encoded by 850.
- NADP + GDP-L-rhamnose ⇌ NADPH + H+ + GDP-4-oxo-L-rhamnose in the cytosol. dTDP-6-deoxy-L-mannose:NADP+ 4-oxidoreductase (EC 1.1.1.133), encoded by 3442.
- H2O + NAD + Glyoxalate ⇌ NADH + 2 H+ + Oxalate in the cytosol. aldehyde dehydrogenase (glyoxylate, NAD), encoded by 517 or 3212.
- ATP + 1,2-Diisohexadecanoyl-sn-glycerol → ADP + 1,2-diisohexadecanoyl-sn-glycerol 3-phosphate in the cytosol. isohexadecanoyl-Diacylglycerol kinase (EC 2.7.1.107), encoded by 2042 or 292.
- CTP + 1,2-diisohexadecanoyl-sn-glycerol 3-phosphate → PPi + H+ + CDP-1,2-diisohexadecanoylglycerol in the cytosol. isohexadecanoyl-phosphatidate cytidylyltransferase (EC 2.7.7.41), encoded by 983.
- H2O + 2-Acyl-sn-glycero-3-phosphoglycerol tetradec-7-enoyl → H+ + Glycerophosphoglycerol + tetradecenoate in the cytosol. Lysophospholipase L2 (2-acylglycerophosphoglycerol, n-C14:1) (EC 3.1.1.5), encoded by 465 or 1262 or 2939.
- ATP + 1,2-Diacyl-sn-glycerol dioctadecanoyl → ADP + 1,2-dioctadecanoyl-sn-glycerol 3-phosphate in the cytosol. diacylglycerol kinase (n-C18:0) (EC 2.7.1.107), encoded by 2042 or 292.
- CTP + 1,2-dioctadecanoyl-sn-glycerol 3-phosphate → PPi + H+ + CDP-1,2-dioctadecanoylglycerol in the cytosol. CDP-diacylglycerol synthetase (n-C18:0) (EC 2.7.7.41), encoded by 983.
- NADH + H2O2 + H+ → 2 H2O + NAD in the cytosol. NADH:hydrogen-peroxide oxidoreductase (EC 1.11.1.1), encoded by 1711 or 1710.
- H2O + 1,3-Bisphospho-D-glycerate → Phosphate + H+ + 3-Phosphoglycerate in the cytosol. 3-Phospho-D-glyceroyl phosphate phosphohydrolase (EC 3.6.1.7), encoded by 272.
- ATP + D-Fructose → ADP + H+ + D-fructose-6-phosphate in the cytosol. ATP:D-fructose 6-phosphotransferase (EC 2.7.1.1, 2.7.1.4), encoded by 3649.
- D-mannose-6-phosphate ⇌ D-fructose-6-phosphate in the cytosol. D-mannose-6-phosphate aldose-ketose-isomerase (EC 5.3.1.8), encoded by 1542 or 3464.
- D-glucose-6-phosphate ⇌ D-fructose-6-phosphate in the cytosol. D-glucose-6-phosphate aldose-ketose-isomerase (EC 5.3.1.9), encoded by 2977.
- PPi + D-fructose-6-phosphate ⇌ Phosphate + H+ + D-fructose-1,6-bisphosphate in the cytosol. diphosphate:D-fructose-6-phosphate 1-phosphotransferase (EC 2.7.1.90), no gene assigned.
- 13-methyl-3-hydroxy-tetra-decanoyl-ACP ⇌ H2O + 13-methyl-trans-tetra-dec-2-enoyl-ACP in the cytosol. 13-methyl-3-hydroxy-tetra-decanoyl-ACP hydro-lyase (EC 4.2.1.0), encoded by 1960.
- ATP + 1,2-Diisoheptadecanoyl-sn-glycerol ⇌ ADP + 1,2-diisoheptadecanoyl-sn-glycerol 3-phosphate in the cytosol. isoheptadecanoyl-Diacylglycerol kinase (EC 2.7.1.107), encoded by 2042 or 292.
- CTP + 1,2-diisoheptadecanoyl-sn-glycerol 3-phosphate → PPi + H+ + CDP-1,2-diisoheptadecanoylglycerol in the cytosol. isoheptadecanoyl-phosphatidate cytidylyltransferase (EC 2.7.7.41), encoded by 983.
- R-3-Hydroxyoctadecanoyl-acyl-carrierprotein- ⇌ H2O + trans-octadec-2-enoyl-[acyl-carrier protein] in the cytosol. 3-hydroxyacyl-[acyl-carrier-protein] dehydratase (n-C18:0) (EC 4.2.1.61), encoded by 988.
- 10-methyl-3-hydroxy-dodecanoyl-ACP ⇌ H2O + 10-methyl-trans-dodec-2-enoyl-ACP in the cytosol. 10-methyl-3-hydroxy-dodecanoyl-ACP hydro-lyase (EC 4.2.1.0), encoded by 988 or 1960.
- hexadecanoyl-acp + Malonyl-acyl-carrierprotein- → CO2 + ACP + 3-Oxooctodecanoyl-ACP in the cytosol. 3-Oxooctodecanoyl-ACP:malonyl-[acyl-carrier-protein] C-acyltransferase (decarboxylating) (EC 2.3.1.0), encoded by 2453 or 1666.
- NADPH + H+ + 3-Oxooctodecanoyl-ACP ⇌ NADP + 3-Hydroxyoctodecanoyl-ACP in the cytosol. 3-Hydroxyoctodecanoyl-ACP:NADP+ oxidoreductase (EC 1.1.1.0), encoded by 1664.
- 3-Hydroxyoctodecanoyl-ACP ⇌ H2O + trans-Octodec-2-enoyl-ACP in the cytosol. trans-Octodec-2-enoyl-ACP hydro-lyase (EC 4.2.1.0), encoded by 988.
- 24 UDP-N-acetylglucosamine + Isopentadecanoyllipoteichoic acid (n=24), linked, unsubstituted ⇌ 24 UDP + Isopentadecanoyllipoteichoic acid (n=24), linked, N-acetyl-D-glucosamine in the cytosol. isopentadecanoyl-lipoteichoic acid synthesis (n=24), linked, N-acetylglucosamine substituted (EC 2.7.8.-), encoded by 953.
- NADH + 2 O2 + 2 NO → NAD + H+ + 2 Nitrate in the cytosol. nitric oxide, NAD(P)H2:oxygen oxidoreductase (EC 1.14.12.17), encoded by 3138.
- ATP + 1,2-Dianteisopentadecanoyl-sn-glycerol ⇌ ADP + 1,2-dianteisopentadecanoyl-sn-glycerol 3-phosphate in the cytosol. anteisopentadecanoyl-Diacylglycerol kinase (EC 2.7.1.107), encoded by 2042 or 292.
- CTP + 1,2-dianteisopentadecanoyl-sn-glycerol 3-phosphate → PPi + H+ + CDP-1,2-dianteisopentadecanoylglycerol in the cytosol. anteisopentadecanoyl-phosphatidate cytidylyltransferase (EC 2.7.7.41), encoded by 983.
- 9-methyl-3-hydroxy-decanoyl-ACP ⇌ H2O + 9-methyl-trans-dec-2-enoyl-ACP in the cytosol. 9-methyl-3-hydroxy-decanoyl-ACP hydro-lyase (EC 4.2.1.0), encoded by 1960.
- H2O + 2-Acyl-sn-glycero-3-phosphoethanolamine tetradec-7-enoyl → H+ + Glycerophosphoethanolamine + tetradecenoate in the cytosol. Lysophospholipase L2 (2-acylglycerophosphoethanolamine, n-C14:1) (EC 3.1.1.5), encoded by 465 or 1262 or 2939.
- ATP + CoA + fa1 → PPi + AMP + fa1coa in the cytosol. FACOAL140(ISO) (EC 6.2.1.3), encoded by 2502 or 3251 or 2279 or 2454 or 744 or 2455 or 781.
- NADPH + 2 O2 + 2 NO → NADP + H+ + 2 Nitrate in the cytosol. nitric oxide, NADPH2:oxygen oxidoreductase (EC 1.14.12.17), encoded by 3138.
- Isopentenyldiphosphate + pendp → PPi + H+ + all-trans-Hexaprenyl diphosphate in the cytosol. PPTT (EC 2.5.1.-, 2.5.1.33), encoded by 559.
- Isopentenyldiphosphate + all-trans-Hexaprenyl diphosphate → PPi + H+ + all-trans-Heptaprenyl diphosphate in the cytosol. trans-hexaprenyltranstransferase (EC 2.5.1.-, 2.5.1.30), encoded by 559.
- ATP + CoA + fa11 → PPi + AMP + fa11coa in the cytosol. FACOAL170(ISO) (EC 6.2.1.3), encoded by 2502 or 3251 or 2279 or 2454 or 744 or 2455 or 781.
- H2O + H+ + L-2-Lysophosphatidylethanolamine → Glycerophosphoethanolamine + ocdca in the cytosol. Lysophospholipase L1 (2-acylglycerophosphoethanolamine, n-C18:0) (periplasm) (EC 3.1.1.5), encoded by 465 or 1262 or 2939.
- 4-methyl-3-hydroxy-hexanoyl-ACP ⇌ H2O + 4-methyl-trans-hex-2-enoyl-ACP in the cytosol. 4-methyl-3-hydroxy-hexanoyl-ACP hydro-lyase (EC 4.2.1.0), encoded by 988 or 1960.
- 24 UDP-N-acetylglucosamine + Stearoyllipoteichoic acid (n=24), linked, unsubstituted ⇌ 24 UDP + Stearoyllipoteichoic acid (n=24), linked, N-acetyl-D-glucosamine in the cytosol. stearoyl-lipoteichoic acid synthesis (n=24), linked, N-acetylglucosamine substituted (EC 2.7.8.-), encoded by 953.
- ATP + CoA + fa3 → PPi + AMP + fa3coa in the cytosol. FACOAL150(ISO) (EC 6.2.1.3), encoded by 2502 or 3251 or 2279 or 2454 or 744 or 2455 or 781.
- NAD + 3-Hydroxyisobutyrate ⇌ NADH + H+ + 3-Oxo-2-methylpropanoate in the cytosol. 3-Hydroxy-2-methylpropanoate:NAD+ oxidoreductase (EC 1.1.1.31), encoded by 1681 or 1248 or 555 or 3218.
- NAD + CoA + 3-Oxo-2-methylpropanoate ⇌ NADH + CO2 + Propionyl-CoA in the cytosol. 2-Methyl-3-oxopropanoate:NAD+ oxidoreductase (CoA-propanoylating) (EC 1.2.1.27), encoded by 3217.
- NAD + Dihydrolipoamide ⇌ NADH + H+ + Lipoamide in the cytosol. Dihydrolipoamide:NAD+ oxidoreductase (EC 1.8.1.4), encoded by 2898.
- 24 UDP-N-acetylglucosamine + Isohexadecanoyllipoteichoic acid (n=24), linked, unsubstituted ⇌ 24 UDP + Isohexadecanoyllipoteichoic acid (n=24), linked, N-acetyl-D-glucosamine in the cytosol. isohexadecanoyl-lipoteichoic acid synthesis (n=24), linked, N-acetylglucosamine substituted (EC 2.7.8.-), encoded by 953.
- H2O + 2-tetradec-7-enoyl-sn-glycerol 3-phosphate → 2 H+ + Glycerol-3-phosphate + tetradecenoate in the cytosol. Lysophospholipase L2 (2-acylglycerophosphotidate, n-C14:1) (EC 3.1.1.5), encoded by 465 or 1262 or 2939.
- H2O + three disacharide linked murein units (tetrapeptide crosslinked tetrapeptide (A2pm->D-ala) & tetrapeptide corsslinked tetrapeptide (A2pm->D-ala)) (middle of chain) ⇌ three disacharide linked murein units (tetrapeptide crosslinked tetrapeptide (A2pm->D-ala), one uncrosslinked tetrapaptide) (middle of chain) in the cytosol. murein D,D-endopeptidase (murein4px4px4p) (periplasm), encoded by 1771 or 1826.
- ATP + 1,2-Diacyl-sn-glycerol didodecanoyl → ADP + 1,2-didodecanoyl-sn-glycerol 3-phosphate in the cytosol. diacylglycerol kinase (n-C12:0) (EC 2.7.1.107), encoded by 2042 or 292.
- CTP + 1,2-didodecanoyl-sn-glycerol 3-phosphate → PPi + H+ + CDP-1,2-didodecanoylglycerol in the cytosol. CDP-diacylglycerol synthetase (n-C12:0) (EC 2.7.7.41), encoded by 983.
- H2O + XTP → Phosphate + H+ + XDP in the cytosol. nucleoside-triphosphatase (XTP) (EC 3.6.1.-, 3.6.1.15), encoded by 3869.
- H2O + GppppG ⇌ 2 GDP in the cytosol. Gp4G hydrolase, encoded by 759.
- H+ + Tartrate → CO2 + Glycerate in the cytosol. (R,R)-tartrate carboxy-lyase (D-glycerate-forming) (EC 4.1.1.73), encoded by 2019.
- ATP + NH3 + Undecaprenyl-diphospho-N-acetylmuramoyl--N-acetylglucosamine-L-ala-D-glu-meso-2-6-diaminopimeloyl-D-ala-D-ala → ADP + Phosphate + H+ + Undecaprenyl-diphospho-N-acetylmuramoyl-(N-acetylglucosamine)-L-alanyl-D-glutaminyl-meso-2,6-diaminopimeloyl-D-alanyl-D-alanine in the cytosol. Undecaprenyl-diphospho-N-acetylmuramoyl-(N-acetylglucosamine)- (EC 6.3.1.2), encoded by 3079.
- Phosphate + Maltohexaose ⇌ Glucose-1-phosphate + Maltopentaose in the cytosol. Maltodextrin phosphorylase (maltohexaose), encoded by 1473.
- Phosphate + Maltopentaose ⇌ Glucose-1-phosphate + Maltotetraose in the cytosol. Maltodextrin phosphorylase (maltopentaose), encoded by 1473.
- Phosphate + Glycogen ⇌ Glucose-1-phosphate + glycogen(n-1) in the cytosol. 1,4-alpha-glucan-branching enzyme, encoded by 1473.
- ADPglucose + glycogen(n-1) ⇌ ADP + Glycogen in the cytosol. glycogen synthase (ADPGlc) (EC 2.4.1.21), encoded by 228.
- (R)-3-hydroxy-cis-myristol-7-eoyl-[acyl-carrier protein] ⇌ H2O + trans-3-cis-7-myristoleoyl-[acyl-carrier protein] in the cytosol. 3-hydroxyacyl-[acyl-carrier-protein] dehydratase (n-C14:1) (EC 4.2.1.61), encoded by 988 or 1960.
- H2O + Acetamide → NH3 + Acetate in the cytosol. Acetamide amidohydrolase (EC 3.5.1.4), encoded by 3639.
- 24 UDP-N-acetylglucosamine + Myristoyllipoteichoic acid (n=24), linked, unsubstituted ⇌ 24 UDP + Myristoyllipoteichoic acid (n=24), linked, N-acetyl-D-glucosamine in the cytosol. myristoyl-lipoteichoic acid synthesis (n=24), linked, N-acetylglucosamine substituted (EC 2.7.8.-), encoded by 953.
- NADP + Protein dithiol ⇌ NADPH + H+ + Protein disulfide in the cytosol. protein-dithiol:NADP+ oxidoreductase (EC 1.8.1.8), encoded by 3818.
- H2O + Cystathionine → NH3 + Pyruvate + Homocysteine in the cytosol. Cystathionine L-homocysteine-lyase (deaminating) (EC 4.4.1.8), encoded by 3075.
- H2O + NAD + AIR ⇌ NADH + 2 Formate + 4 H+ + 4-Amino-5-phosphomethyl-2-methylpyrimidine in the cytosol. 4-amino-2-methyl-5-phosphomethylpyrimidine synthetase, encoded by 92.
- ATP + 1,2-Diisotetradecanoyl-sn-glycerol ⇌ ADP + 1,2-diisotetradecanoyl-sn-glycerol 3-phosphate in the cytosol. isotetradecanoyl-Diacylglycerol kinase (EC 2.7.1.107), encoded by 2042 or 292.
- CTP + 1,2-diisotetradecanoyl-sn-glycerol 3-phosphate → PPi + H+ + CDP-1,2-diisotetradecanoylglycerol in the cytosol. isotetradecanoyl-phosphatidate cytidylyltransferase (EC 2.7.7.41), encoded by 983.
- 24 UDP-N-acetylglucosamine + Isotetradecanoyllipoteichoic acid (n=24), linked, unsubstituted ⇌ 24 UDP + Isotetradecanoyllipoteichoic acid (n=24), linked, N-acetyl-D-glucosamine in the cytosol. isotetradecanoyl-lipoteichoic acid synthesis (n=24), linked, N-acetylglucosamine substituted (EC 2.7.8.-), encoded by 953.
- ATP + PPi + H+ ⇌ ADP + Triphosphate in the cytosol. polyphosphate kinase (EC 2.7.4.1), encoded by 850.
- H2O + Triphosphate → Phosphate + PPi + 2 H+ in the cytosol. Triphosphate phosphohydrolase (EC 3.6.1.1, 3.6.1.25), encoded by 624.
- AMP + Triphosphate ⇌ ADP + PPi in the cytosol. adenylate kinase (Inorganic triphosphate), encoded by 2561.
- 2 ATP + Reduced-Flavoproteins + 2 Cbi(II) ⇌ 3 H+ + 2 Triphosphate + 2 Adenosyl cobinamide + Oxidized-Flavoproteins in the cytosol. rxn42230_c0 (EC 2.5.1.17), encoded by 1579.
- H2O + TTP → PPi + 2 H+ + dTMP in the cytosol. Nucleoside triphosphate pyrophosphorylase (dttp) (EC 3.6.1.-), encoded by 775.
- ATP + 1,2-Diacyl-sn-glycerol ditetradecanoyl → ADP + 1,2-ditetradecanoyl-sn-glycerol 3-phosphate in the cytosol. diacylglycerol kinase (n-C14:0) (EC 2.7.1.107), encoded by 2042 or 292.
- 2-Oxobutyrate + 2-Hydroxyethyl-ThPP ⇌ TPP + 2-Aceto-2-hydroxybutanoate in the cytosol. (S)-2-Aceto-2-hydroxybutanoate pyruvate-lyase (carboxylating) (EC 2.2.1.6), encoded by 488 and 487.
- NAD + 4-(Phosphonooxy)-threonine → NADH + CO2 + 3-Amino-2-oxopropyl phosphate in the cytosol. 4-(phosphonooxy)threonine:NAD oxidoreductase (EC 1.1.1.262), encoded by 762.
- ATP + 1,2-Diacyl-sn-glycerol dihexadec-9-enoyl → ADP + 1,2-dihexadec-9-enoyl-sn-glycerol 3-phosphate in the cytosol. diacylglycerol kinase (n-C16:1) (EC 2.7.1.107), encoded by 2042 or 292.
- CTP + 1,2-dihexadec-9-enoyl-sn-glycerol 3-phosphate → PPi + H+ + CDP-1,2-dihexadec-9-enoylglycerol in the cytosol. CDP-diacylglycerol synthetase (n-C16:1) (EC 2.7.7.41), encoded by 983.
- H2O + 5-Hydroxyisourate → CO2 + H+ + (R)-Allantoin in the cytosol. rxn04132, no gene assigned.
- H2O + 5-Hydroxyisourate → CO2 + H+ + Allantoin in the cytosol. rxn04133, no gene assigned.
- NH3 + Glyoxalate → H2O + Iminoglycine in the cytosol. RXN-13329, no gene assigned.
- Enterobactin + fe3 → Fe-enterochlin in the extracellular. enterobactin Fe(III) binding (spontaneous), no gene assigned.
- 0.516638 dATP + 0.516638 dGTP + 0.516638 dCTP + 0.516638 TTP → DNA + 2.06655 PPi in the cytosol. DNA synthesis, encoded by 3091 or 714 or 1627 or 3393 or 3826 or 3249 or (1637 and 184 and 992 and 1381 and 3 and 3545 and 1778 and 2108 and 1380 and 1 and 1843 and 1670 and 2568).
- 0.524496 ATP + 0.644609 GTP + 0.400378 CTP + 0.432409 UTP → mRNA + 2.00189 PPi in the cytosol. mRNA synthesis, encoded by (3612 or 3611) and 2623 and 713 and 3468 and (3612 or 3611) and 1698 and 2457.
- ATP + H2O → H+ + ADP + Phosphate in the cytosol. biomass, no gene assigned.
- NADH + O2 + H+ + Benzoate → NAD + 1,2-Dihydroxycyclohexa-3,5-diene-1-carboxylate in the cytosol. benzoate,NADH:oxygen oxidoreductase (1,2-hydroxylating) (EC 1.14.12.10), no gene assigned.
- NAD + 1,2-Dihydroxycyclohexa-3,5-diene-1-carboxylate → NADH + CO2 + Catechol in the cytosol. 1,6-dihydroxycyclohexa-2,4-diene-1-carboxylate:NAD+ oxidoreductase (EC 1.3.1.25), no gene assigned.
- NAD + L-Iditol ⇌ NADH + H+ + L-Sorbose in the cytosol. L-iditol:NAD+ 2-oxidoreductase (EC 1.1.1.14), no gene assigned.
- Citrate ⇌ Isocitrate in the cytosol. citrate hydroxymutase (EC 4.2.1.3), no gene assigned.
- H2O + [Pyruvate kinase] phosphate ⇌ Phosphate + H+ + [Pyruvate kinase] in the cytosol. [Pyruvate kinase] phosphate phosphohydrolase (EC 3.1.3.49), no gene assigned.
- H2O + O2 + Dimethylglycine → H2O2 + Formaldehyde + Sarcosine in the cytosol. N,N-Dimethylglycine:oxygen oxidoreductase (demethylating) (EC 1.5.3.10), no gene assigned.
- 2 NADP + (+/-)-trans-Acenaphthene-1,2-diol ⇌ 2 NADPH + 2 H+ + Acenaphthoquinone in the cytosol. (+/-)-trans-acenaphthene-1,2-diol:NADP+ oxidoreductase (EC 1.10.1.1), no gene assigned.
- ATP + [Isocitrate dehydrogenase (NADP+)] ⇌ ADP + H+ + [Isocitrate dehydrogenase (NADP+)] phosphate in the cytosol. ATP:[isocitrate dehydrogenase (NADP+)] phosphotransferase (EC 2.7.11.5), no gene assigned.
- ATP + H2CO3 + Holo-[carboxylase] → ADP + Phosphate + H+ + Carboxybiotin-carboxyl-carrier protein in the cytosol. biotin-carboxyl-carrier-protein:carbon-dioxide ligase (ADP-forming) (EC 6.3.4.14), encoded by 3821 and 3423 and 3822.
- Acetyl-CoA + Carboxybiotin-carboxyl-carrier protein → Malonyl-CoA + Holo-[carboxylase] in the cytosol. Acetyl-CoA:carbon-dioxide ligase (ADP-forming) (EC 6.4.1.2), encoded by 993 and 2443.
- NADH + 2 H+ + Riboflavin ⇌ NAD + Reduced riboflavin in the cytosol. reduced-riboflavin:NAD+ oxidoreductase (EC 1.5.1.30, 1.5.1.41), encoded by 3498.
- NADP + Reduced riboflavin ⇌ NADPH + 2 H+ + Riboflavin in the cytosol. reduced-riboflavin:NADP+ oxidoreductase (EC 1.5.1.30, 1.5.1.41), encoded by 3498.
- NADP + H+ + Reducedferredoxin ⇌ NADPH + Oxidizedferredoxin in the cytosol. Ferredoxin:NADP+ oxidoreductase (EC 1.18.1.2), encoded by 2566.
- NADPH + 2 Oxidizedferredoxin → NADP + H+ + 2 Reducedferredoxin in the cytosol. Ferredoxin:NADP+ oxidoreductase (EC 1.18.1.2), encoded by 2566.